Phenylalanine, tyrosine and tryptophan biosynthesis in Rhizobium tropici CIAT 899
Subsystem of KBase model GCF_000330885.1, a genome-scale metabolic model of Rhizobium tropici CIAT 899. It holds 19 reactions and 21 genes.
The model file names no subsystems; reactions are grouped by the subsystem or pathway that their identifiers have in BiGG, VMH, KEGG or MetaCyc, so a group may be only a fragment of its pathway.

reaction | equation | compartment | EC | gene rule | PMID
rxn01739_c0: ATP:shikimate 3-phosphotransferase | ATP + Shikimate <-> ADP + H+ + 3-phosphoshikimate | cytosol | 2.7.1.71 | RTCIAT899_RS16375 | -
rxn02476_c0: Phosphoenolpyruvate:3-phosphoshikimate 5-O-(1-carboxyvinyl)-transferase | Phosphoenolpyruvate + 3-phosphoshikimate <-> Phosphate + 5-O--1-Carboxyvinyl-3-phosphoshikimate | cytosol | 2.5.1.19 | RTCIAT899_RS04225 | -
rxn01255_c0: 5-O-(1-Carboxyvinyl)-3-phosphoshikimate phosphate-lyase (chorismate-forming) | 5-O--1-Carboxyvinyl-3-phosphoshikimate -> Phosphate + Chorismate | cytosol | 4.2.3.5 | RTCIAT899_RS04445 | -
rxn00727_c0: Chorismate pyruvate-lyase (amino-accepting) | L-Glutamine + Chorismate -> Pyruvate + L-Glutamate + H+ + Anthranilate | cytosol | 4.1.3.27 | RTCIAT899_RS12800 | -
rxn00791_c0: N-(5-Phospho-D-ribosyl)anthranilate:pyrophosphate phosphoribosyl-transferase | Anthranilate + PRPP -> PPi + H+ + N-5-phosphoribosyl-anthranilate | cytosol | 2.4.2.18 | RTCIAT899_RS09110 | -
rxn02508_c0: N-(5-Phospho-beta-D-ribosyl)anthranilate ketol-isomerase | N-5-phosphoribosyl-anthranilate <-> 1-(2-carboxyphenylamino)-1-deoxyribulose 5-phosphate | cytosol | 5.3.1.24 | RTCIAT899_RS00120 | -
rxn02507_c0: 1-(2-Carboxyphenylamino)-1-deoxy-D-ribulose-5-phosphate carboxy-lyase(cyclizing) | H+ + 1-(2-carboxyphenylamino)-1-deoxyribulose 5-phosphate -> H2O + CO2 + Indoleglycerol phosphate | cytosol | 4.1.1.48 | RTCIAT899_RS09115 | -
rxn01682_c0: (1S,2R)-1-C-(indol-3-yl)glycerol 3-phosphate D-glyceraldehyde-3-phosphate-lyase | Indoleglycerol phosphate <-> Glyceraldehyde3-phosphate + indol | cytosol | 4.1.2.8, 4.2.1.20 | RTCIAT899_RS00130 and RTCIAT899_RS00125 | -
rxn00474_c0: L-serine hydro-lyase (adding indole; L-tryptophan-forming) | L-Serine + indol -> H2O + L-Tryptophan | cytosol | 4.2.1.122, 4.2.1.20 | RTCIAT899_RS00130 and RTCIAT899_RS00125 | -
rxn00726_c0: chorismate pyruvate-lyase (amino-accepting; anthranilate-forming) | NH3 + Chorismate -> H2O + Pyruvate + H+ + Anthranilate | cytosol | 4.1.3.27 | RTCIAT899_RS12800 | -
rxn01256_c0: Chorismate pyruvatemutase | Chorismate -> Prephenate | cytosol | 5.4.99.5 | - | -
rxn01268_c0: Prephenate:NAD+ oxidoreductase(decarboxylating) | NAD + Prephenate -> NADH + CO2 + p-hydroxyphenylpyruvate | cytosol | 1.3.1.12 | RTCIAT899_RS16290 | -
rxn01269_c0: Prephenate:NADP+ oxidoreductase(decarboxylating) | NADP + Prephenate -> NADPH + CO2 + p-hydroxyphenylpyruvate | cytosol | 1.3.1.13 | RTCIAT899_RS16290 | -
rxn01000_c0: prephenate hydro-lyase (decarboxylating; phenylpyruvate-forming) | H+ + Prephenate -> H2O + CO2 + Phenylpyruvate | cytosol | 4.2.1.51, 4.2.1.91 | RTCIAT899_RS00685 | -
rxn01270_c0: L-arogenate:2-oxoglutarate aminotransferase | Oxaloacetate + Pretyrosine <-> L-Aspartate + Prephenate | cytosol | 2.6.1.57, 2.6.1.78 | RTCIAT899_RS16295 and RTCIAT899_RS05625 | -
rxn01740_c0: Shikimate:NADP+ 3-oxidoreductase | NADP + Shikimate <-> NADPH + H+ + 3-Dehydroshikimate | cytosol | 1.1.1.25, 1.1.1.282 | RTCIAT899_RS00015 or (RTCIAT899_RS27340 and RTCIAT899_RS29895) | -
rxn01332_c0: Phosphoenolpyruvate:D-erythrose-4-phosphate C-(1-carboxyvinyl)transferase (phosphate hydrolysing, 2-carboxy-2-oxoethyl-forming) | H2O + Phosphoenolpyruvate + D-Erythrose4-phosphate -> Phosphate + DAHP | cytosol | 2.5.1.54, 4.1.2.15 | RTCIAT899_RS04850 and RTCIAT899_RS10055 | -
rxn02212_c0: 2-Dehydro-3-deoxy-D-arabino-heptonate 7-phosphate phosphate-lyase (cyclyzing) | DAHP -> Phosphate + 5-Dehydroquinate | cytosol | 4.2.3.4 | RTCIAT899_RS16370 | -
rxn02213_c0: 3-Dehydroquinate hydro-lyase | 5-Dehydroquinate -> H2O + 3-Dehydroshikimate | cytosol | 4.2.1.10 | RTCIAT899_RS07170 and RTCIAT899_RS29885 | -